A KEGG organism pathway
Organism: Escherichia coli UM146 (Prokaryotes > Bacteria > Enterobacteria > Escherichia)
The steps and any description are KEGG's general ones. This genome's genes are matched to them by orthology.

[Reactions]
  L-Tryptophan => Indole. L-Tryptophan + H2O <=> Indole + Pyruvate + Ammonia (R00673, EC 4.1.99.1). Catalysed by tryptophanase: tnaA (UM146_18730).
  3-Hydroxyanthranilate => Cinnavalininate. 2 3-Hydroxyanthranilate + 4 Oxygen <=> Cinnavalininate + 2 Superoxide + 2 Hydrogen peroxide + 2 H+ (R02670, EC 1.11.1.21, 1.11.1.6). Catalysed by catalase: katE (UM146_08490); catalase-peroxidase: UM146_19970.
  2-Oxoadipate => Glutaryl-CoA. 2-Oxoadipate + CoA + NAD+ <=> Glutaryl-CoA + CO2 + NADH + H+ (R01933, EC 1.2.1.-). Catalysed by dihydrolipoyl dehydrogenase: UM146_20425, UM146_23385; 2-oxoglutarate dehydrogenase E2 component (dihydrolipoamide succinyltransferase): UM146_13990, UM146_20420.
  Crotonoyl-CoA => (S)-3-Hydroxybutanoyl-CoA. (S)-3-Hydroxybutanoyl-CoA <=> Crotonoyl-CoA + H2O (R03026, EC 4.2.1.17). Catalysed by 3-hydroxyacyl-CoA dehydrogenase / enoyl-CoA hydratase / 3-hydroxybutyryl-CoA epimerase: fadJ (UM146_05110); 3-hydroxyacyl-CoA dehydrogenase / enoyl-CoA hydratase / 3-hydroxybutyryl-CoA epimerase / enoyl-CoA isomerase: fadB (UM146_19485).
  (S)-3-Hydroxybutanoyl-CoA => Acetoacetyl-CoA. (S)-3-Hydroxybutanoyl-CoA + NAD+ <=> Acetoacetyl-CoA + NADH + H+ (R01975, EC 1.1.1.35). Catalysed by 3-hydroxyacyl-CoA dehydrogenase / enoyl-CoA hydratase / 3-hydroxybutyryl-CoA epimerase: fadJ; 3-hydroxyacyl-CoA dehydrogenase / enoyl-CoA hydratase / 3-hydroxybutyryl-CoA epimerase / enoyl-CoA isomerase: fadB.
  Acetoacetyl-CoA => Acetyl-CoA. 2 Acetyl-CoA <=> CoA + Acetoacetyl-CoA (R00238, EC 2.3.1.9). Catalysed by acetyl-CoA C-acetyltransferase: UM146_05680, UM146_02205.

[Compounds on the reference map, across all species]
Acetyl-CoA; L-Tryptophan; Anthranilate; 2-Oxoadipate; L-Kynurenine; Indolepyruvate; Acetoacetyl-CoA; Tryptamine; Indole; Glutaryl-CoA; 3-Hydroxyanthranilate; Indole-3-acetaldehyde; 5-Hydroxy-L-tryptophan; Serotonin; Crotonoyl-CoA; Indole-3-acetate; Indole-3-ethanol; N-Acetylserotonin; 7,8-Dihydroxykynurenate; (S)-3-Hydroxybutanoyl-CoA; 7,8-Dihydro-7,8-dihydroxykynurenate; 4-(2-Aminophenyl)-2,4-dioxobutanoate; Melatonin; 4-Hydroxy-2-quinolinecarboxylic acid; 2-Aminophenol; 2-Aminophenoxazin-3-one; N-Acetylisatin; 2-Aminomuconate; N-Acetylindoxyl; Xanthurenic acid; (Indol-3-yl)acetamide; L-Formylkynurenine; 2,3-Dihydroxyindole; Indole-3-acetaldehyde oxime; 3-Indoleacetonitrile; 3-Hydroxy-L-kynurenine; (Indol-3-yl)glycolaldehyde; gamma-Oxalocrotonate; 2-Formylaminobenzaldehyde; Quinolinate; 2-Aminomuconate semialdehyde; 2-Amino-3-carboxymuconate semialdehyde; 5-Hydroxyindoleacetaldehyde; 5-Hydroxyindoleacetate; 3-Hydroxykynurenamine; 4,8-Dihydroxyquinoline; 5-Hydroxykynurenamine; 4,6-Dihydroxyquinoline; Cinnavalininate; 5-(3'-Carboxy-3'-oxopropenyl)-4,6-dihydroxypicolinate; Formyl-N-acetyl-5-methoxykynurenamine; 6-Hydroxymelatonin; 3-Methylindolepyruvate; 4-(2-Amino-3-hydroxyphenyl)-2,4-dioxobutanoate; 5-Hydroxyindolepyruvate; Formyl-5-hydroxykynurenamine; 5-Hydroxy-N-formylkynurenine; 5-Hydroxykynurenine; 4-(2-Amino-5-hydroxyphenyl)-2,4-dioxobutanoate; Formylanthranilate; 5-(2'-Formylethyl)-4,6-dihydroxypicolinate; 5-(2'-Carboxyethyl)-4,6-dihydroxypicolinate; 5-(3'-Carboxy-3'-oxopropyl)-4,6-dihydroxypicolinate; Indoxyl; 5-Methoxytryptamine; 5-Methoxyindoleacetate; 6-Hydroxykynurenate; 8-Methoxykynurenate; 3-Methoxyanthranilate; 5-Hydroxyindoleacetylglycine; 3-Methyldioxyindole; 2-Formaminobenzoylacetate; Glucobrassicin; N-Methylserotonin; N-Methyltryptamine; Skatole; Picolinic acid; Indolylmethylthiohydroximate; Indolylmethyl-desulfoglucosinolate; S-(Indolylmethylthiohydroximoyl)-L-cysteine; N-Hydroxyl-tryptamine; (R)-(Indol-3-yl)lactate; 2-Oxoindole-3-acetate

Name of this pathway: Tryptophan metabolism - Escherichia coli UM146
KEGG pathway elu00380
Class: Metabolism > Amino acid metabolism

[Related pathways]
  Glycolysis / Gluconeogenesis; Benzoate degradation; Phenylalanine, tyrosine and tryptophan biosynthesis; Aminobenzoate degradation; Nicotinate and nicotinamide metabolism
